Path2Models BMID000000141241: Ubiquinone and other terpenoid-quinone biosynthesis
Organism: Deinococcus radiodurans (strain ATCC 13939 / DSM 20539 / JCM 16871 / LMG 4051 / NBRC 15346 / NCIMB 9279 / R1 / VKM B-1422)
15 reactions and 12 genes.
The model assigns no subsystems; reactions are grouped by the KEGG pathway of their KEGG reaction, so a group may be only a fragment of its pathway. Arrows are two-way because the pipeline did not curate directions.

1. (1R,6R)-6-hydroxy-2-succinylcyclohexa-2,4-diene-1-carboxylate hydrolyase (2-succinylbenzoate-forming), EC 4.2.1.113
   2-succinatobenzoate + H2O <=> (1R,6R)-2-(3-carboxylatopropanoyl)-6-hydroxycyclohexa-2,4-diene-1-carboxylate  (intracellular)
   Genes: DR_0044

2. S-adenosyl-L-methionine:3-polyprenylcatechol 1-O-methyltransferase, EC 2.1.1.222
   H(+) + S-adenosyl-L-homocysteine + 2-Polyprenyl-6-methoxyphenol <=> S-adenosyl-L-methionine + 2-Polyprenyl-6-hydroxyphenol  (intracellular)
   Genes: DR_2562

3. S-adenosyl-L-methionine:3-(all-trans-octaprenyl)benzene-1,2-diol 2-O-methyltransferase, EC 2.1.1.222, 2.1.1.64
   H(+) + 2-methoxy-6-(all-trans-octaprenyl)phenol + S-adenosyl-L-homocysteine <=> S-adenosyl-L-methionine + 3-(all-trans-octaprenyl)benzene-1,2-diol  (intracellular)
   Genes: DR_2562 or MetaCyc_GH46_2615_MONOMER

4. R04987, EC 1.14.13.-
   3-(all-trans-octaprenyl)benzene-1,2-diol + H2O + NADP(+) <=> H(+) + 2-octaprenylphenol + dioxygen + NADPH  (intracellular)

5. 3-octaprenyl-4-hydroxybenzoate carboxy-lyase, EC 4.1.1.-
   H(+) + 4-hydroxy-3-octaprenylbenzoate <=> CO(2) + 2-octaprenylphenol  (intracellular)
   Genes: DR_0332 or DR_2603 or MetaCyc_GH46_2658_MONOMER

6. 4-hydroxy-3-polyprenylbenzoate carboxy-lyase, EC 4.1.1.-
   H(+) + 4-Hydroxy-3-polyprenylbenzoate <=> CO(2) + 2-Polyprenylphenol  (intracellular)
   Genes: DR_0332 or DR_2603

7. R08781, EC 2.1.1.114, 2.1.1.64
   S-adenosyl-L-homocysteine + Ubiquinone <=> S-adenosyl-L-methionine + 2-Polyprenyl-3-methyl-5-hydroxy-6-methoxy-1,4-benzoquinone  (intracellular)
   Genes: DR_2562

8. R05614, EC 2.1.1.64
   H(+) + S-adenosyl-L-homocysteine + Ubiquinone-8 <=> S-adenosyl-L-methionine + 5-hydroxy-6-methoxy-3-methyl-2-octaprenyl-1,4-benzoquinone  (intracellular)
   Genes: DR_2562

9. R06859, EC 2.1.1.163
   H(+) + Phylloquinone + S-adenosyl-L-homocysteine <=> S-adenosyl-L-methionine + demethylphylloquinone  (intracellular)
   Genes: DR_2405

10. S-adenosyl-L-methione:demethylmenaquinone methyltransferase, EC 2.1.1.163
   H(+) + S-adenosyl-L-homocysteine + Menaquinone <=> S-adenosyl-L-methionine + 2-Demethylmenaquinone  (intracellular)
   Genes: DR_2405

11. R08774, EC 2.1.1.201
   S-adenosyl-L-homocysteine + 2-Polyprenyl-3-methyl-6-methoxy-1,4-benzoquinone <=> S-adenosyl-L-methionine + 2-Polyprenyl-6-methoxy-1,4-benzoquinone  (intracellular)
   Genes: DR_2405

12. methyltransferase, EC 2.1.1.163, 2.1.1.201
   H(+) + S-adenosyl-L-homocysteine + 2-Octaprenyl-3-methyl-6-methoxy-1,4-benzoquinone <=> S-adenosyl-L-methionine + 6-methoxy-2-octaprenyl-1,4-benzoquinone  (intracellular)
   Genes: DR_2405

13. L-tyrosine:2-oxoglutarate aminotransferase, EC 2.6.1.1, 2.6.1.5, 2.6.1.57, 2.6.1.9
   2-oxoglutarate + L-tyrosine zwitterion <=> 3-(4-hydroxyphenyl)pyruvate + L-glutamate  (intracellular)
   Genes: DR_0623 or DR_2461 or DR_B0011

14. Polyisopentenylpyrolinate:4-hydroxybenzoate nonaprenyltransferase, EC 2.5.1.-, 2.5.1.39
   H(+) + diphosphate(3-) + 4-Hydroxy-3-polyprenylbenzoate <=> 4-hydroxybenzoate + all-trans-Polyprenyl diphosphate  (intracellular)
   Genes: DR_0851

15. all-trans-octaprenyl-diphosphate:4-hydroxybenzoate 3-octaprenyltransferase, EC 2.5.1.-, 2.5.1.39
   4-hydroxybenzoate + all-trans-Octaprenyl diphosphate <=> diphosphate(3-) + 4-hydroxy-3-octaprenylbenzoate  (intracellular)
   Genes: DR_0851 or MetaCyc_GH46_873_MONOMER